Alcanivorax-pacificus (paromita98/RECONSTRUCTION-OF-GENOME-SCALE-METABOLIC-MODEL): chitin degradation to ethanol
Organism: Isoalcanivorax pacificus
6 reactions and 7 genes.

1. oxaloacetate carboxy-lyase (pyruvate-forming) (rxn00162_c0), EC 4.1.1.112, 4.1.1.3, 7.2.4.2
   H+ + Oxaloacetate -> CO2 + Pyruvate  (cytosol)
   Genes: (NZ_CP004387_1_1573283_1575043 and NZ_CP004387_1_1575057_1576295) or NZ_CP004387_1_344414_345616

2. Acetate:CoA ligase (AMP-forming) (rxn00175_c0), EC 6.2.1.1
   ATP + CoA + Acetate -> PPi + H+ + AMP + Acetyl-CoA  (cytosol)
   Genes: NZ_CP004387_1_3467316_3469235 or NZ_CP004387_1_3580143_3582077

3. acetyl-CoA:glyoxylate C-acetyltransferase (thioester-hydrolysing, carboxymethyl-forming) (rxn00330_c0), EC 2.3.3.9, 4.1.3.2
   H2O + Glyoxalate + Acetyl-CoA -> H+ + CoA + L-Malate  (cytosol)
   Genes: NZ_CP004387_1_1977251_1979410

4. (S)-malate:NAD+ oxidoreductase (decarboxylating) (rxn00159_c0), EC 1.1.1.38
   NAD + L-Malate -> CO2 + Pyruvate + NADH  (cytosol)
   Genes: NZ_CP004387_1_344456_345619

5. ATP:acetate adenylyltransferase (rxn00226_c0), EC 6.2.1.1
   ATP + Acetate -> PPi + Acetyl adenylate  (cytosol)
   Genes: NZ_CP004387_1_3467316_3469235 or NZ_CP004387_1_3580143_3582077

6. acetyl adenylate:CoA acetyltransferase (rxn00176_c0), EC 6.2.1.1
   CoA + Acetyl adenylate -> H+ + AMP + Acetyl-CoA  (cytosol)
   Genes: NZ_CP004387_1_3467316_3469235 or NZ_CP004387_1_3580143_3582077

Genes: NZ_CP004387_1_344456_345619, NZ_CP004387_1_1573283_1575043, NZ_CP004387_1_1575057_1576295, NZ_CP004387_1_344414_345616, NZ_CP004387_1_3467316_3469235, NZ_CP004387_1_3580143_3582077, NZ_CP004387_1_1977251_1979410